2702.101 (emmamglass/bacterialvaginosis_interactions): Exchange and demand reactions
Organism: Gardnerella vaginalis
109 reactions.

Boundary reactions, extracellular, both ways: Selenite; Supraene; dAMP; fructoselysine; Sulfate; hexadecanoyl-acp; Co3+; Oxaloacetate; Mn2+; UDP-N-acetylglucosamine; Mg; Cl-; Dihydropteroate; Tetrathionate; Tetradecenoyl-CoA; 5-10-Methylenetetrahydrofolate; Dethiobiotin; L-ala-L-leu; Ca2+; L-Cystine; Selenocysteine; L-Prolinylglycine; Farnesyldiphosphate; Citrate; Na+; L-alanine-D-glutamate-meso-2,6-diaminoheptanedioate-D-alanine; Farnesylfarnesylgeraniol; L-ala-L-his; Catechol; L-met-L-ala; Canavanine; Cellotetraose; Selenate; Sphinganine 1-phosphate; 3MOP; TPP; 3-Methyl-2-oxobutanoate; Acetyl-ACP; fe3; Trithionate; Ala-Ala; FADH2; K+; Malonyl-CoA; 3-Oxalomalate; 6-hydroxymethyl dihydropterin; tetracosanoate; Quinolinate; L-ala-L-gln; methymenaquinol 7; H+; Ubiquinol-8; H2O; O2; L-Alanine; L-Arginine; L-Asparagine; L-Aspartate; L-Cysteine; L-Glutamine; L-Glutamate; Glycine; L-Histidine; L-Isoleucine; L-Leucine; L-Lysine; L-Methionine; L-Phenylalanine; L-Proline; L-Serine; L-Threonine; L-Tryptophan; L-Tyrosine; L-Valine; D-Glucose; Co2+; Fe2+; 4MOP; 5-Methyltetrahydrofolate; Putrescine; Succinate; PACT; Niacin; LL-2,6-Diaminopimelate; Prephenate; 4-Hydroxybutanoate; Galactose; Dephospho-CoA; N-Acetyl-D-glucosamine1-phosphate; N-Acetylputrescine; NH3; Phosphopantetheine; FAD; L-alanine-D-glutamate-meso-2,6-diaminoheptanedioate; L-Malate; Sulfite; N2; Ubiquinone-8.
Boundary reactions, cytosol, leaves the system: Biomass.
Boundary reactions, extracellular, leaves the system: 2-Oxoglutarate; Phosphate; Fumarate; 1,3-Bisphospho-D-glycerate; Uracil; Cysteamine; Formate; UMP; UTP; Dihydroneopterin.